One subsystem of S74_minglc_871_04-11-2021 (andreas-wagner-uzh/community-assembly-2022), a genome-scale metabolic model of an organism or community that the file does not name: 3 reactions.
The model file names no subsystems; reactions are grouped by the subsystem or pathway that their identifiers have in BiGG, VMH, KEGG or MetaCyc, so a group may be only a fragment of its pathway.

- H2O + Formylmethanofuran → for + Methanofuran in the cytosol. rxn07849, no gene assigned.
- NAD + meoh ⇌ NADH + Formaldehyde + H+ in the cytosol. methanol:NAD+ oxidoreductase, no gene assigned.
- Formaldehyde + H4MPT → H2O + 5,10-Methylenetetrahydromethanopterin in the cytosol. rxn07847, no gene assigned.

Subsystem: Methane metabolism